One subsystem of AGORA2 Escherichia coli P0304777 8, a genome-scale metabolic model of Escherichia coli P0304777 8, version 2.01: 185 reactions and 4 genes.

- 1-hydroxy S-ibuprofen-glucuronide + H2O → 1-hydroxy S-ibuprofen + D-glucuronate + H+ in the cytosol. 1-hydroxy S-ibuprofen beta-glucuronidase, encoded by 1116169.3.1630_56.peg.
- 1-OH-midazolam-glucuronide + H2O → 1-OH-midazolam + D-glucuronate in the cytosol. 1-OH-midazolam-glucuronide beta-glucuronidase, encoded by 1116169.3.1630_56.peg.
- 2-hydroxy-atorvastatin-acyl-glucuronide + H2O → 2-hydroxy-atorvastatin-acid / ortho-hydroxy-atorvastatin acid + D-glucuronate + H+ in the cytosol. 2-hydroxy-atorvastatin-acyl-glucuronide beta-glucuronidase, encoded by 1116169.3.1630_56.peg.
- 2-hydroxy-atorvastatin-lactone-glucuronide + H2O → 2-hydroxy-atorvastatin-lactone / ortho-hydroxy-atorvastatin lactone + D-glucuronate in the cytosol. 2-hydroxy-atorvastatin-lactone-glucuronide beta-glucuronidase, encoded by 1116169.3.1630_56.peg.
- 2-hydroxy S-ibuprofen-glucuronide + H2O → 2-hydroxy-S-ibuprofen + D-glucuronate + H+ in the cytosol. 2-hydroxy-S-ibuprofen beta-glucuronidase, encoded by 1116169.3.1630_56.peg.
- 2-Hydroxy Carbamazepine Glucuronide + H2O → 2-Hydroxycarbamazepine + D-glucuronate in the cytosol. 2-Hydroxy Carbamazepine Glucuronide beta-glucuronidase, encoded by 1116169.3.1630_56.peg.
- 2-Hydroxymetronidazole Glucuronide + H2O → 2-Hydroxymetronidazole + D-glucuronate in the cytosol. 2-Hydroxymetronidazole Glucuronide beta-glucuronidase, encoded by 1116169.3.1630_56.peg.
- 3-hydroxy S-ibuprofen-glucuronide + H2O → 3-hydroxy S-ibuprofen + D-glucuronate + H+ in the cytosol. 3-hydroxy S-ibuprofen beta-glucuronidase, encoded by 1116169.3.1630_56.peg.
- 3-Hydroxy Carbamazepine Glucuronide + H2O → 3-Hydroxycarbamazepine + D-glucuronate in the cytosol. 3-Hydroxy Carbamazepine Glucuronide beta-glucuronidase, encoded by 1116169.3.1630_56.peg.
- 3-Hydroxydesloratadine Glucuronide + H2O → 3-Hydroxydesloratadine + D-glucuronate in the cytosol. 3-Hydroxydesloratadine Glucuronide beta-glucuronidase, encoded by 1116169.3.1630_56.peg.
- 3-Hydroxy N-Desethylamiodarone Glucuronide (3-Hydroxy_MDEA_Glc) (M15) + H2O → 3-Hydroxy N-Desethylamiodarone (3-Hydroxy_MDEA) (M8) + D-glucuronate in the cytosol. 3-Hydroxy N-Desethylamiodarone Glucuronide (3-Hydroxy_MDEA_Glc) (M15) beta-glucuronidase, encoded by 1116169.3.1630_56.peg.
- 3-Hydroxymorphinan O-Glucuronide + H2O → 3-Hydroxymorphinan + D-glucuronate in the cytosol. 3-Hydroxymorphinan O-Glucuronide beta-glucuronidase, encoded by 1116169.3.1630_56.peg.
- 4-Dehydroxytempol 1-O-Glucuronide + H2O → 4-Dehydroxytempol + D-glucuronate + H+ in the cytosol. 4-Dehydroxytempol 1-O-Glucuronide beta-glucuronidase, encoded by 1116169.3.1630_56.peg.
- 4-OH-midazolam-glucuronide + H2O → 4-OH-midazolam + D-glucuronate in the cytosol. 4-OH-midazolam-glucuronide beta-glucuronidase, encoded by 1116169.3.1630_56.peg.
- 4-Hydroxydiclofenac Glucuronide + H2O → 4-Hydroxydiclofenac + D-glucuronate + H+ in the cytosol. 4-Hydroxydiclofenac Glucuronide beta-glucuronidase, encoded by 1116169.3.1630_56.peg.
- 4-Hydroxybenzyl Ketoprofen Glucuronide + H2O → 4-Hydroxybenzyl Ketoprofen + D-glucuronate + H+ in the cytosol. 4-Hydroxybenzyl Ketoprofen Glucuronide beta-glucuronidase, encoded by 1116169.3.1630_56.peg.
- 4-Hydroxy Levamisole Glucuronide + H2O → 4-Hydroxy Levamisole (M1) + D-glucuronate in the cytosol. 4-Hydroxy Levamisole Glucuronide beta-glucuronidase, encoded by 1116169.3.1630_56.peg.
- 4-Hydroxymethamphetamine Glucuronide + H2O → 4-Hydroxymethamphetamine + D-glucuronate + H+ in the cytosol. 4-Hydroxymethamphetamine Glucuronide beta-glucuronidase, encoded by 1116169.3.1630_56.peg.
- 4-Hydroxypropranolol Glucuronide + H2O → 4-Hydroxypropanolol + D-glucuronate in the cytosol. 4-Hydroxypropranolol Glucuronide beta-glucuronidase, encoded by 1116169.3.1630_56.peg.
- 4-Hydroxy Triazolam Glucuronide + H2O → 4-Hydroxytriazolam + D-glucuronate in the cytosol. 4-Hydroxy Triazolam Glucuronide beta-glucuronidase, encoded by 1116169.3.1630_56.peg.
- 4-Hydroxyvoriconazole Glucuronide + H2O → 4-Hydroxyvoriconazole + D-glucuronate + H+ in the cytosol. 4-Hydroxyvoriconazole Glucuronide beta-glucuronidase, encoded by 1116169.3.1630_56.peg.
- 5,6-Dihydro-5-fluorouracil + NADP+ ⇌ 5-Fluorouracil + H+ + NADPH in the cytosol. Dihydrouracil Dehydrogenase (NADP) (5,6-dihydro-fluorouracil), encoded by 1116169.3.2172_36.peg.
- 5-hydroxy-fluvastatin-glucuronide + H2O → 5-hydroxy-fluvastatin + D-glucuronate in the cytosol. 5-hydroxy-fluvastatin-glucuronide beta-glucuronidase, encoded by 1116169.3.1630_56.peg.
- 5-Hydroxy-Sulfapyridine-O-Glucuronide + H2O → 5-Hydroxy-Sulfapyridine + D-glucuronate + H+ in the cytosol. 5-Hydroxy-Sulfapyridine-O-Glucuronide beta-glucuronidase, encoded by 1116169.3.1630_56.peg.
- 6-beta-OH-gliclazide-glucuronide + H2O → 6-beta-OH-gliclazide + D-glucuronate in the cytosol. 6-beta-OH-gliclazide-glucuronide beta-glucuronidase, encoded by 1116169.3.1630_56.peg.
- 6-hydroxy-fluvastatin-glucuronide + H2O → 6-hydroxy-fluvastatin + D-glucuronate in the cytosol. 6-hydroxy-fluvastatin-glucuronide beta-glucuronidase, encoded by 1116169.3.1630_56.peg.
- 7-beta-OH-gliclazide-glucuronide + H2O → 7-beta-OH-gliclazide + D-glucuronate in the cytosol. 7-beta-OH-gliclazide beta-glucuronidase, encoded by 1116169.3.1630_56.peg.
- 7-hydroxy-Efavirenz Glucuronide + H2O → 7-hydroxy-Efavirenz + D-glucuronate + H+ in the cytosol. 7-hydroxy-Efavirenz Glucuronide beta-glucuronidase, encoded by 1116169.3.1630_56.peg.
- 8,14-Dihydroxyefavirenz Glucuronide + H2O → 8,14-Dihydroxyefavirenz + D-glucuronate + H+ in the cytosol. 8 14-Dihydroxyefavirenz Glucuronide beta-glucuronidase, encoded by 1116169.3.1630_56.peg.
- 8-hydroxy-Efavirenz Glucuronide + H2O → 8-hydroxy-Efavirenz + D-glucuronate + H+ in the cytosol. 8-hydroxy-Efavirenz Glucuronide beta-glucuronidase, encoded by 1116169.3.1630_56.peg.
- 5-Aminosalicylic Acid (Mesalamine) + Acetyl-CoA → N-Acetyl-5-Aminosalicylic Acid + CoA in the cytosol. 5-aminosalicylic acid acetylation, encoded by 1116169.3.1488_48.peg.
- Acetaminophen glucuronide + H2O → acetaminophen/ paracetamol + D-glucuronate in the cytosol. Acetaminophen glucuronide beta-glucuronidase, encoded by 1116169.3.1630_56.peg.
- Acetaminophen Glucuronide + H2O → acetaminophen/ paracetamol + D-glucuronate in the cytosol. Acetaminophen Glucuronide beta-glucuronidase, encoded by 1116169.3.1630_56.peg.
- Acetyl 4-Aminobenzoylglycine Glucuronide + H2O → Acetyl 4-Aminobenzoylglycine + D-glucuronate in the cytosol. Acetyl 4-Aminobenzoylglycine Glucuronide beta-glucuronidase, encoded by 1116169.3.1630_56.peg.
- O2 [periplasm] + R788 (Fostamatinib) [periplasm] → CO2 [periplasm] + H+ [cytosol] + phosphate [cytosol] + R406 [periplasm]. Glycerone Phosphate Phosphohydrolase (Fostamatinib), periplasmatic, no gene assigned.
- 4-Hydroxyalprazolam Glucuronide + H2O → 4-Hydroxyalprazolam + D-glucuronate in the cytosol. 4-Hydroxyalprazolam Glucuronide beta-glucuronidase, encoded by 1116169.3.1630_56.peg.
- Alpha-Hydroxyalprazolam Glucuronide + H2O → Alpha-Hydroxyalprazolam + D-glucuronate in the cytosol. Alpha-Hydroxyalprazolam Glucuronide beta-glucuronidase, encoded by 1116169.3.1630_56.peg.
- Desmethylalfentanil Glucuronide (AM14 Glucuronide) + H2O → Desmethylalfentanil (AM14) + D-glucuronate + H+ in the cytosol. Desmethylalfentanil Glucuronide (AM14 Glucuronide) beta-glucuronidase, encoded by 1116169.3.1630_56.peg.
- AM1c-glucuronide (cyclosporine) + H2O → AM1c (cyclosporine) + D-glucuronate in the cytosol. AM1c-glucuronide (cyclosporine) beta-glucuronidase, encoded by 1116169.3.1630_56.peg.
- N-(4-Hydroxyphenyl)Propanamide Glucuronide (AM5 Glucuronide) + H2O → N-(4-Hydroxyphenyl)Propanamide (AM5) + D-glucuronate + H+ in the cytosol. N-(4-Hydroxyphenyl)Propanamide Glucuronide (AM5 Glucuronide) beta-glucuronidase, encoded by 1116169.3.1630_56.peg.
- Desmethylnoralfentanil Glucuronide (AM6 Glucuronide) + H2O → Desmethylnoralfentanil (AM6) + D-glucuronate + H+ in the cytosol. Desmethylnoralfentanil Glucuronide (AM6 Glucuronide) beta-glucuronidase, encoded by 1116169.3.1630_56.peg.
- Carboxylamiodarone Glucuronide (M19) + H2O → Carboxylamiodarone (M12) + D-glucuronate + H+ in the cytosol. Carboxylamiodarone Glucuronide (M19) beta-glucuronidase, encoded by 1116169.3.1630_56.peg.
- Amiodarone Glucuronide (M16) + H2O → Amiodarone + D-glucuronate + H+ in the cytosol. Amiodarone Glucuronide (M16) beta-glucuronidase, encoded by 1116169.3.1630_56.peg.
- Amantadine M6 Glucuronide + H2O → Oxidation Product Of M3 M6 + D-glucuronate in the cytosol. Amantadine M6 Glucuronide beta-glucuronidase, encoded by 1116169.3.1630_56.peg.
- 4-Aminobenzoylglycine Glucuronide + H2O → 4-Aminobenzoylglycine + D-glucuronate in the cytosol. 4-Aminobenzoylglycine Glucuronide beta-glucuronidase, encoded by 1116169.3.1630_56.peg.
- atorvastatin-acyl-glucuronide / G2 → atorvastatin-lactone + D-glucuronate in the cytosol. atorvastatin-acyl-glucuronide / G2 beta-glucuronidase, encoded by 1116169.3.1630_56.peg.
- atorvastatin-ether-glucuronide -G1 + 2 H2O → atorvastatin-acid + 2 D-glucuronate in the cytosol. atorvastatin-ether-glucuronide -G1 beta-glucuronidase, encoded by 1116169.3.1630_56.peg.
- atorvastatin-lactone-ether-glucuronide / G3 + H2O → atorvastatin-lactone + D-glucuronate in the cytosol. atorvastatin-lactone-ether-glucuronide / G3 beta-glucuronidase, encoded by 1116169.3.1630_56.peg.
- Bis-(P-Hydroxy-Phenyl)-Pyridyl-2-Methane Glucuronide + H2O → (Bis-(P-Hydroxyphenyl)-Pyridyl-2-Methane + D-glucuronate + H+ in the cytosol. Bis-(P-Hydroxy-Phenyl)-Pyridyl-2-Methane Glucuronide beta-glucuronidase, encoded by 1116169.3.1630_56.peg.
- BILR M10 + H2O → BILR 355 + D-glucuronate + H+ in the cytosol. BILR M10 beta-glucuronidase, encoded by 1116169.3.1630_56.peg.
- BILR M12 + H2O → BILR M7 + D-glucuronate + H+ in the cytosol. BILR M12 beta-glucuronidase, encoded by 1116169.3.1630_56.peg.
- BILR M15 + H2O → BILR M14 + D-glucuronate + H+ in the cytosol. BILR M15 beta-glucuronidase, encoded by 1116169.3.1630_56.peg.
- BILR M16 + H2O → BILR 355 + D-glucuronate + H+ in the cytosol. BILR M16 beta-glucuronidase, encoded by 1116169.3.1630_56.peg.
- Bosentan Glucuronide + H2O → Bosentan + D-glucuronate + H+ in the cytosol. Bosentan Glucuronide beta-glucuronidase, encoded by 1116169.3.1630_56.peg.
- Benzoic Acid Glucuronide + H2O → benzoate + D-glucuronate + H+ in the cytosol. Benzoic Acid Glucuronide beta-glucuronidase, encoded by 1116169.3.1630_56.peg.
- Chloramphenicol [periplasm] + H+ [cytosol] + NADPH [cytosol] ⇌ H2O [cytosol] + NADP+ [cytosol] + Nitrosochloramphenicol [periplasm]. Chloramphenicol Microbiota nitroreduction, periplasmatic, no gene assigned.
- S-carboxy ibuprofen glucuronide + H2O → S-carboxy ibuprofen + D-glucuronate + H+ in the cytosol. S-carboxy ibuprofen beta-glucuronidase, encoded by 1116169.3.1630_56.peg.
- Carbamazepine Glucuronide + H2O → Carbamazepine + D-glucuronate in the cytosol. Carbamazepine Glucuronide beta-glucuronidase, encoded by 1116169.3.1630_56.peg.
- 4 H+ [cytosol] + 0.5 O2 [cytosol] + Ubiquinol-8 [cytosol] → H2O [cytosol] + 4 H+ [periplasm] + Ubiquinone-8 [cytosol]. Cytochrome Cbb3 oxidase (Ubiquinol), periplasmatic, no gene assigned.
- CD6168 Glucuronide + H2O → CD6168 + D-glucuronate + 2 H+ in the cytosol. CD6168 Glucuronide beta-glucuronidase, encoded by 1116169.3.1630_56.peg.
- Chloramphenicol 3-Glucuronide + H2O → Chloramphenicol + D-glucuronate in the cytosol. Chloramphenicol 3-Glucuronide beta-glucuronidase, encoded by 1116169.3.1630_56.peg.
- Carboxycelecoxib Glucuronide + H2O → Carboxycelecoxib + D-glucuronate + H+ in the cytosol. Carboxycelecoxib Glucuronide beta-glucuronidase, encoded by 1116169.3.1630_56.peg.
- Celecoxib Glucuronide + H2O → Celecoxib + D-glucuronate in the cytosol. Celecoxib Glucuronide beta-glucuronidase, encoded by 1116169.3.1630_56.peg.
- Clopidogrel Acyl-Beta-D-Glucuronide + H2O → Clopidogrel Carboxylic Acid + D-glucuronate in the cytosol. Clopidogrel Acyl-Beta-D-Glucuronide beta-glucuronidase, encoded by 1116169.3.1630_56.peg.
- cerivastatin-M1-glucuronide + H2O → cerivastatin-M1 + D-glucuronate in the cytosol. cerivastatin-M1-glucuronide beta-glucuronidase, encoded by 1116169.3.1630_56.peg.
- cerivastatin-M23-glucuronide + H2O → cerivastatin-M23 + D-glucuronate in the cytosol. cerivastatin-M23-glucuronide beta-glucuronidase, encoded by 1116169.3.1630_56.peg.
- Clonazepam [periplasm] + 3 H+ [cytosol] + 3 NADPH [cytosol] ⇌ 7-Aminoclonazepam [periplasm] + 2 H2O [cytosol] + 3 NADP+ [cytosol]. Clonazepam Microbiota nitroreduction, periplasmatic, no gene assigned.
- Deaminated Amiodarone Glucuronide (M14) + H2O → Deaminated Amiodarone (M5) + D-glucuronate in the cytosol. Deaminated Amiodarone Glucuronide (M14) beta-glucuronidase, encoded by 1116169.3.1630_56.peg.
- Diclofenac Acyl Glucuronide + H2O → Diclofenac + D-glucuronate + H+ in the cytosol. Diclofenac Acyl Glucuronide beta-glucuronidase, encoded by 1116169.3.1630_56.peg.
- Di-N-Desethylamiodarone Glucuronide Conjugate (DDEA_Glc) + H2O → Di-N-Desethylamiodarone (DDEA) + D-glucuronate in the cytosol. Di-N-Desethylamiodarone Glucuronide Conjugate (DDEA_Glc) beta-glucuronidase, encoded by 1116169.3.1630_56.peg.
- Desmethylastemozole Glucuronide + H2O → Desmethylastemizole + D-glucuronate in the cytosol. Desmethylastemozole Glucuronide beta-glucuronidase, encoded by 1116169.3.1630_56.peg.
- Digoxin 16-Glucuronide + H2O → Digoxin + D-glucuronate + H+ in the cytosol. Digoxin 16-Glucuronide beta-glucuronidase, encoded by 1116169.3.1630_56.peg.
- Deleobuvir Glucuronide + H2O → Deleobuvir + D-glucuronate + 2 H+ in the cytosol. Deleobuvir Glucuronide beta-glucuronidase, encoded by 1116169.3.1630_56.peg.
- Donepezil Metabolite M11 + H2O → 6-O-Desmethyldonepezil + D-glucuronate in the cytosol. Donepezil Metabolite M11 beta-glucuronidase, encoded by 1116169.3.1630_56.peg.
- Donepezil Metabolite M12 + H2O → 5-O-Desmethyl Donepezil + D-glucuronate in the cytosol. Donepezil Metabolite M12 beta-glucuronidase, encoded by 1116169.3.1630_56.peg.
- Donepezil Metabolite M13 + H2O → Donepezil Metabolite M9 + D-glucuronate in the cytosol. Donepezil Metabolite M13 beta-glucuronidase, encoded by 1116169.3.1630_56.peg.
- Donepezil Metabolite M14 + H2O → Donepezil Metabolite M9 + D-glucuronate in the cytosol. Donepezil Metabolite M14 beta-glucuronidase, encoded by 1116169.3.1630_56.peg.
- Etravarine Dihydroxylated Glucuronide + H2O → Etravarine Dihydroxylated (M4, M5, M6) + D-glucuronate + H+ in the cytosol. Etravarine Dihydroxylated Glucuronide beta-glucuronidase, encoded by 1116169.3.1630_56.peg.
- Dihydroxyvoriconazole Glucuronide + H2O → Dihydroxyvoriconazole + D-glucuronate + H+ in the cytosol. Dihydroxyvoriconazole Glucuronide beta-glucuronidase, encoded by 1116169.3.1630_56.peg.
- Dextrorphan O-Glucuronide + H2O → Dextrorphan + D-glucuronate + H+ in the cytosol. Dextrorphan O-Glucuronide beta-glucuronidase, encoded by 1116169.3.1630_56.peg.
- Efavirenz Glucuronide + H2O → Efavirenz + D-glucuronate + H+ in the cytosol. Efavirenz Glucuronide beta-glucuronidase, encoded by 1116169.3.1630_56.peg.
- Eltrombopag Glucuronide (M2) + H2O → Eltrombopag + D-glucuronate + H+ in the cytosol. Eltrombopag Glucuronide (M2) beta-glucuronidase, encoded by 1116169.3.1630_56.peg.
- Eltrombopag M4 (Glucuronide Conjugate) + H2O → D-glucuronate + H+ + Sb_Y (Intermediate Of M4) in the cytosol. Eltrombopag M4 (Glucuronide Conjugate) beta-glucuronidase, encoded by 1116169.3.1630_56.peg.
- 17beta-estradiol 3-glucosiduronic acid + H2O → Estradiol c + D-glucuronate + H+ in the cytosol. Estradiol-17-glucuronide beta-glucuronidase, encoded by 1116169.3.1630_56.peg.
- 16-Glucuronide-estriol + H2O → Estriol c + D-glucuronate + H+ in the cytosol. Estriol-16-glucuronide beta-glucuronidase, encoded by 1116169.3.1630_56.peg.
- estrone 3-glucosiduronic acid + H2O → Estrone cytosol + D-glucuronate + H+ in the cytosol. Estrone-3-glucuronide beta-glucuronidase, encoded by 1116169.3.1630_56.peg.
- Ezetimibe Glucuronide + H2O → Ezetimibe + D-glucuronate in the cytosol. Ezetimibe Glucuronide beta-glucuronidase, encoded by 1116169.3.1630_56.peg.
- 5-Fluorocytosine + H2O + H+ → 5-Fluorouracil + Ammonium in the cytosol. Cytosine Deaminase (5-Fluorocytosine), encoded by 1116169.3.315.peg.
- 5-Fluorocytosine + H2O + H+ → 5-Fluorouracil + Ammonium in the periplasm. Cytosine Deaminase (5-Fluorocytosine), periplasmatic, no gene assigned.
- fluvstatin-glucuronide + H2O → fluvastatin + D-glucuronate in the cytosol. fluvstatin-glucuronide beta-glucuronidase, encoded by 1116169.3.1630_56.peg.
- des-isopropyl-dihydro-fluvastatin-tetranor-glucuronide + H2O → des-isopropyl-dihydro-fluvastatin-tetranor + D-glucuronate in the cytosol. des-isopropyl-dihydro-fluvastatin-tetranor-glucuronide beta-glucuronidase, encoded by 1116169.3.1630_56.peg.
- Galantamine Glucuronide + H2O → D-glucuronate + Galantamine in the cytosol. Galantamine Glucuronide beta-glucuronidase, encoded by 1116169.3.1630_56.peg.
- Gemfibrozil 1-O-Beta-Glucuronide + H2O → D-glucuronate + Gemfibrozil + H+ in the cytosol. Gemfibrozil 1-O-Beta-Glucuronide beta-glucuronidase, encoded by 1116169.3.1630_56.peg.
- M3 Glucuronide + H2O → D-glucuronate + Gemfibrozil M3 (Benzoic Acid Metabolite) + H+ in the cytosol. M3 Glucuronide beta-glucuronidase, encoded by 1116169.3.1630_56.peg.
- M2 Glucuronide + H2O → D-glucuronate + Gemfibrozil M2 (Benzyl Alcohol Metabolite) + H+ in the cytosol. M2 Glucuronide beta-glucuronidase, encoded by 1116169.3.1630_56.peg.
- M1 Glucuronide + H2O → D-glucuronate + Gemfibrozil M1 (4-Ring Hydroxylated Metabolite) + H+ in the cytosol. M1 Glucuronide beta-glucuronidase, encoded by 1116169.3.1630_56.peg.
- glucuronide-thiomethyl-acetaminophen conjugate + H2O → D-glucuronate + thiomethyl-conjugate-acetaminophen in the cytosol. glucuronide-thiomethyl-acetaminophen conjugate beta-glucuronidase, encoded by 1116169.3.1630_56.peg.
- ATP [cytosol] + H2O [cytosol] + potassium [periplasm] → ADP [cytosol] + H+ [periplasm] + potassium [cytosol] + phosphate [cytosol]. H+/K+ Gastric/Non-Gastric P-ATPase And ABC ATPase, periplasmatic (EC 3.6.3.10, 3.6.3.12), no gene assigned.
- H2O + Hesperetin 3,7-Diglucuronide → D-glucuronate + Hesperetin 7-O-Glucuronide (Aglycone Of Hesperidin) in the cytosol. Hesperetin 3 7-Diglucuronide beta-glucuronidase, encoded by 1116169.3.1630_56.peg.
- H2O + Hesperetin 7-O-Glucuronide (Aglycone Of Hesperidin) → D-glucuronate + Hesperetin in the cytosol. Hesperetin 7-O-Glucuronide (Aglycone Of Hesperidin) beta-glucuronidase, encoded by 1116169.3.1630_56.peg.
- H2O + Hesperetin 3,7-Diglucuronide → D-glucuronate + Hesperetin 3-O-Glucuronide (Aglycone Of Hesperidin) in the cytosol. Hesperetin 3 7-Diglucuronide beta-glucuronidase, encoded by 1116169.3.1630_56.peg.
- H2O + Hesperetin 3-O-Glucuronide (Aglycone Of Hesperidin) → D-glucuronate + Hesperetin in the cytosol. Hesperetin 3-O-Glucuronide (Aglycone Of Hesperidin) beta-glucuronidase, encoded by 1116169.3.1630_56.peg.
- H2O + Hesperetin 3-O-Glucuronide 7-Sulfate → D-glucuronate + H+ + Hesperetin 7-O-Sulfate in the cytosol. Hesperetin 3-O-Glucuronide 7-Sulfate beta-glucuronidase, encoded by 1116169.3.1630_56.peg.
- H2O + Hesperetin 7-O-Glucuronide 3-Sulfate → D-glucuronate + H+ + Hesperetin 3-O-Sulfate in the cytosol. Hesperetin 7-O-Glucuronide 3-Sulfate beta-glucuronidase, encoded by 1116169.3.1630_56.peg.
- H2O + ibuprofen acyl glucuronide → D-glucuronate + H+ + ibuprofen-S in the cytosol. ibuprofen acyl glucuronide beta-glucuronidase, encoded by 1116169.3.1630_56.peg.
- H2O + Indomethacin Glucuronide → D-glucuronate + H+ + Indomethacin in the cytosol. Indomethacin Glucuronide beta-glucuronidase, encoded by 1116169.3.1630_56.peg.
- H2O + Indanyl Glucuronide M1 → D-glucuronate + H+ + Indinavir in the cytosol. Indanyl Glucuronide M1 beta-glucuronidase, encoded by 1116169.3.1630_56.peg.
- Acetyl-CoA + Isoniazid ⇌ N-Acetylisoniazid + CoA in the cytosol. 5-aminosalicylic acid acetylation, encoded by 1116169.3.1488_48.peg.
- H2O + Isosorbide 5-Mononitrate 2-Beta-D-Glucuronide → D-glucuronate + Isosorbide 5-Mononitrate in the cytosol. Isosorbide 5-Mononitrate 2-Beta-D-Glucuronide beta-glucuronidase, encoded by 1116169.3.1630_56.peg.
- H2O + Ketoprofen Glucuronide → D-glucuronate + H+ + Ketoprofen (2-(3-Benzoylphenyl)Propionic Acid) in the cytosol. Ketoprofen Glucuronide beta-glucuronidase, encoded by 1116169.3.1630_56.peg.
- H2O + Losartan-N1-glucuronide → D-glucuronate + H+ + Losartan in the cytosol. Losartan-N1-glucuronide beta-glucuronidase, encoded by 1116169.3.1630_56.peg.
- H2O + Losartan-M4 (glucuronide derivative) → D-glucuronate + H+ + Losartan-E3174/ losartan-M6 in the cytosol. Losartan-M4 (glucuronide derivative) beta-glucuronidase, encoded by 1116169.3.1630_56.peg.
- H2O + Losartan-N2-glucuronide / Losartan-M7 → D-glucuronate + H+ + Losartan in the cytosol. Losartan-N2-glucuronide / Losartan-M7 beta-glucuronidase, encoded by 1116169.3.1630_56.peg.
- H2O + Midazolam-Glucuronide → D-glucuronate + H+ + Midazolam in the cytosol. Midazolam-glucuronide beta-glucuronidase, encoded by 1116169.3.1630_56.peg.
- H2O + Midazolam Glucuronide → D-glucuronate + Midazolam in the cytosol. Midazolam Glucuronide beta-glucuronidase, encoded by 1116169.3.1630_56.peg.
- H2O + Misonidazole Glucuronide → D-glucuronate + Misonidazole in the cytosol. Misonidazole Glucuronide beta-glucuronidase, encoded by 1116169.3.1630_56.peg.
- H2O + Morphine 3-Glucuronide → D-glucuronate + H+ + Morphine in the cytosol. Morphine 3-Glucuronide beta-glucuronidase, encoded by 1116169.3.1630_56.peg.
- H2O + Morphine 6-Glucuronide → D-glucuronate + H+ + Morphine in the cytosol. Morphine 6-Glucuronide beta-glucuronidase, encoded by 1116169.3.1630_56.peg.
- H2O + Metronidazole Beta-D-Glucuronide → D-glucuronate + Metronidazole in the cytosol. Metronidazole Beta-D-Glucuronide beta-glucuronidase, encoded by 1116169.3.1630_56.peg.
- H2O + Nisoldipine (M5) Glucuronide → D-glucuronate + H+ + Nisoldipine (M5) in the cytosol. Nisoldipine (M5) Glucuronide beta-glucuronidase, encoded by 1116169.3.1630_56.peg.
- H2O + H+ + Norverapamil Glucuronide → D-glucuronate + Norverapamil in the cytosol. Norverapamil Glucuronide beta-glucuronidase, encoded by 1116169.3.1630_56.peg.
- Norverapamil [cytosol] → Norverapamil [periplasm]. beta-glucuronidase reaction product export Norverapamil, periplasmatic, no gene assigned.
- 3 H+ [periplasm] + 3 NADPH [cytosol] + Nitrazepam, Benzalin, Neozepam [periplasm] ⇌ 7-Amino Nitrozepam [periplasm] + 2 H2O [periplasm] + 3 NADP+ [cytosol]. Nitrazepam Microbiota nitroreduction, periplasmatic, no gene assigned.
- N-Hydroxylated Phenacetin Glucuronide + H2O → N-Hydroxylated Phenacetin + D-glucuronate in the cytosol. N-Hydroxylated Phenacetin Glucuronide beta-glucuronidase, encoded by 1116169.3.1630_56.peg.
- H2O + O-Desmethylepigalantamine Glucuronide → D-glucuronate + O-Desmethylepigalantamine in the cytosol. O-Desmethylepigalantamine Glucuronide beta-glucuronidase, encoded by 1116169.3.1630_56.peg.
- H2O + O-Desmethylgalantamine Glucuronide → D-glucuronate + O-Desmethylgalantamine in the cytosol. O-Desmethylgalantamine Glucuronide beta-glucuronidase, encoded by 1116169.3.1630_56.peg.
- H2O + Etravarine Monohydroxylated Glucuronide (M7) → D-glucuronate + H+ + Etravarine Monohydroxylated (M1, M2, M3) in the cytosol. Etravarine Monohydroxylated Glucuronide (M7) beta-glucuronidase, encoded by 1116169.3.1630_56.peg.
- H2O + Phenobarbital O-Glucuronide → D-glucuronate + P-Hydroxyphenobarbital in the cytosol. Phenobarbital O-Glucuronide beta-glucuronidase, encoded by 1116169.3.1630_56.peg.
- H2O + 3-(3-Hydroxyphenyl)Propionate Glucuronide → D-glucuronate + p-hydroxyphenylpropionic acid in the cytosol. 3-(3-Hydroxyphenyl)Propionate Glucuronide beta-glucuronidase, encoded by 1116169.3.1630_56.peg.
- H2O + Phenacetin Glucuronide → N-Hydroxylated Phenacetin + D-glucuronate in the cytosol. Phenacetin Glucuronide beta-glucuronidase, encoded by 1116169.3.1630_56.peg.
- H2O + Probenecid Acyl Beta-D-Glucuronide → D-glucuronate + H+ + Probenecid in the cytosol. Probenecid Acyl Beta-D-Glucuronide beta-glucuronidase, encoded by 1116169.3.1630_56.peg.
- H2O + Prontosil Glucuronide → D-glucuronate + Prontosil in the cytosol. Prontosil Glucuronide beta-glucuronidase, encoded by 1116169.3.1630_56.peg.
- H2O + Propranolol Glucuronide → D-glucuronate + Propranolol in the cytosol. Propranolol Glucuronide beta-glucuronidase, encoded by 1116169.3.1630_56.peg.
- H2O + Paroxetine Mii Glucuronide → D-glucuronate + H+ + Paroxetine Mii in the cytosol. Paroxetine Mii Glucuronide beta-glucuronidase, encoded by 1116169.3.1630_56.peg.
- H2O + Paroxetine Mi Glucuronide → D-glucuronate + H+ + Paroxetine Mi in the cytosol. Paroxetine Mi Glucuronide beta-glucuronidase, encoded by 1116169.3.1630_56.peg.
- 2 H2O + pitavastatin-glucuronide → 2 D-glucuronate + 2 H+ + pitavastatin in the cytosol. pitavastatin-glucuronide beta-glucuronidase, encoded by 1116169.3.1630_56.peg.
- H2O + pravastatin glucuronide → D-glucuronate + pravastatin in the cytosol. pravastatin glucuronide beta-glucuronidase, encoded by 1116169.3.1630_56.peg.
- H2O + Lactam N-Glucuronide Of R406 → D-glucuronate + H+ + R406 in the cytosol. Lactam N-Glucuronide Of R406 beta-glucuronidase, encoded by 1116169.3.1630_56.peg.
- H2O + Glucuronide R529 → D-glucuronate + H+ + R529 in the cytosol. Glucuronide R529 beta-glucuronidase, encoded by 1116169.3.1630_56.peg.
- H2O + regorafenib-N-ß-glucuronide → D-glucuronate + H+ + Regorafenib in the cytosol. Regorafenib-glucuronide beta-glucuronidase, encoded by 1116169.3.1630_56.peg.
- H2O + Repaglinide Acyl-Beta-D-Glucuronide → D-glucuronate + H+ + Repaglinide in the cytosol. Repaglinide Acyl-Beta-D-Glucuronide beta-glucuronidase, encoded by 1116169.3.1630_56.peg.
- H2O + SKF 104557 Carbamyl Glucuronide → CO2 + D-glucuronate + H+ + SKF 104557 (N-Despropyl Ropinirole) in the cytosol. SKF 104557 Carbamyl Glucuronide beta-glucuronidase, encoded by 1116169.3.1630_56.peg.
- H2O + SKF 96990 Glucuronide → D-glucuronate + SKF 96990 in the cytosol. SKF 96990 Glucuronide beta-glucuronidase, encoded by 1116169.3.1630_56.peg.
- H2O + SKF 89124 Glucuronide → D-glucuronate + Hydroxy Ropinirole in the cytosol. SKF 89124 Glucuronide beta-glucuronidase, encoded by 1116169.3.1630_56.peg.
- 2 H2O + rosuvastatin-glucuronide → 2 D-glucuronate + 2 H+ + rosuvastatin in the cytosol. rosuvastatin-glucuronide beta-glucuronidase, encoded by 1116169.3.1630_56.peg.
- R-6-Hydroxywarfarin Glucuronate + H2O → R-6-Hydroxywarfarin + D-glucuronate + 2 H+ in the cytosol. R-6-Hydroxywarfarin Glucuronate beta-glucuronidase, encoded by 1116169.3.1630_56.peg.
- R-7-Hydroxy Warfarin Glucuronate + H2O → R-7-Hydroxywarfarin + D-glucuronate + 2 H+ in the cytosol. R-7-Hydroxy Warfarin Glucuronate beta-glucuronidase, encoded by 1116169.3.1630_56.peg.
- R-8-Hydroxywarfarin Glucuronate + H2O → R-8-Hydroxywarfarin + D-glucuronate + 2 H+ in the cytosol. R-8-Hydroxywarfarin Glucuronate beta-glucuronidase, encoded by 1116169.3.1630_56.peg.
- H2O + SCH 488128 → Ezetimibe + D-glucuronate in the cytosol. SCH 488128 beta-glucuronidase, encoded by 1116169.3.1630_56.peg.
- H2O + SCH 57871 Glucuronide → D-glucuronate + SCH 57871 in the cytosol. SCH 57871 Glucuronide beta-glucuronidase, encoded by 1116169.3.1630_56.peg.
- 2-Demethylmenaquinol 8 [cytosol] + selenate [periplasm] → 2-Demethylmenaquinone 8 [cytosol] + H2O [periplasm] + selenite [periplasm]. Selenate reductase (2-demethylmenaquinone), periplasmatic, no gene assigned.
- Menaquinol 8 [cytosol] + selenate [periplasm] → H2O [periplasm] + Menaquinone 8 [cytosol] + selenite [periplasm]. Selenate reductase (Menaquinol), periplasmatic, no gene assigned.
- H2O + Nw 1689 Acyl Glucuronide → D-glucuronate + H+ + Nw 1689 (N-Dealkylated Safinamide) in the cytosol. Nw 1689 Acyl Glucuronide beta-glucuronidase, encoded by 1116169.3.1630_56.peg.
- H2O + Sulfathiazole Glucuronide → D-glucuronate + Sulfathiazole in the cytosol. Sulfathiazole Glucuronide beta-glucuronidase, encoded by 1116169.3.1630_56.peg.
- H2O + simvastatin-acyl-glucuronide → D-glucuronate + H+ + simvastatin dihydroxy acid form in the cytosol. simvastatin-acyl-glucuronide beta-glucuronidase, encoded by 1116169.3.1630_56.peg.
- H2O + 2-Sulfamoylacetylphenol Glucuronide → D-glucuronate + H+ + 2-Sulfamoylacetylphenol in the cytosol. 2-Sulfamoylacetylphenol Glucuronide beta-glucuronidase, encoded by 1116169.3.1630_56.peg.
- H2O + SN38 glucuronide → D-glucuronate + H+ + SN-38 in the cytosol. SN38 glucuronide beta-glucuronidase, encoded by 1116169.3.1630_56.peg.
- H2O + Sulfinpyrazone Glucuronide → D-glucuronate + Sulfinpyrazone in the cytosol. Sulfinpyrazone Glucuronide beta-glucuronidase, encoded by 1116169.3.1630_56.peg.
- H2O + Sulfinpyrazone Sulfone Glucuronide → D-glucuronate + Sulfinpyrazone Sulfone in the cytosol. Sulfinpyrazone Sulfone Glucuronide beta-glucuronidase, encoded by 1116169.3.1630_56.peg.
- H2O + Sitagliptin M3 (Ether Glucuronide Conjugate Of A Hydroxylated Derivative) → D-glucuronate + Sitagliptin in the cytosol. Sitagliptin M3 (Ether Glucuronide Conjugate Of A Hydroxylated Derivative) beta-glucuronidase, encoded by 1116169.3.1630_56.peg.
- H2O + H+ + Sitagliptin M4 (N-Carbomyl Glucuronide Conjugate) → CO2 + D-glucuronate + Sitagliptin in the cytosol. Sitagliptin M4 (N-Carbomyl Glucuronide Conjugate) beta-glucuronidase, encoded by 1116169.3.1630_56.peg.
- S-4-Hydroxywarfarin Glucuronate + H2O → S-4-Hydroxywarfarin + D-glucuronate + 2 H+ in the cytosol. S-4-Hydroxywarfarin Glucuronate beta-glucuronidase, encoded by 1116169.3.1630_56.peg.
- S-6-Hydroxywarfarin Glucuronate + H2O → S-6-Hydroxywarfarin + D-glucuronate + 2 H+ in the cytosol. S-6-Hydroxywarfarin Glucuronate beta-glucuronidase, encoded by 1116169.3.1630_56.peg.
- H2O + N-(2-Methyl-3-Chlorophenyl)-Anthranilic Acid → D-glucuronate + H+ + Tolfenamic Acid in the cytosol. N-(2-Methyl-3-Chlorophenyl)-Anthranilic Acid beta-glucuronidase, encoded by 1116169.3.1630_56.peg.
- H2O + Troglitazone Glucuronide → D-glucuronate + Troglitazone in the cytosol. Troglitazone Glucuronide beta-glucuronidase, encoded by 1116169.3.1630_56.peg.
- 2 H+ [periplasm] + NADH [cytosol] + NADP+ [cytosol] → 2 H+ [cytosol] + NAD+ [cytosol] + NADPH [cytosol]. NAD(P) transhydrogenase, periplasmatic (EC 1.6.1.1), no gene assigned.
- H2O + N-(2-Hydroxymethyl-3-Chlorophenyl)-Anthranilic Acid → D-glucuronate + H+ + Tolfenamic Acid 2 in the cytosol. N-(2-Hydroxymethyl-3-Chlorophenyl)-Anthranilic Acid beta-glucuronidase, encoded by 1116169.3.1630_56.peg.
- H2O + N-(2-Hydroxymethyl-3-Chloro-4-Hydroxyphenyl)-Anthranilic Acid → D-glucuronate + H+ + Tolfenamic Acid 2A in the cytosol. N-(2-Hydroxymethyl-3-Chloro-4-Hydroxyphenyl)-Anthranilic Acid beta-glucuronidase, encoded by 1116169.3.1630_56.peg.
- H2O + N-(2-Formyl-3-Chlorophenyl) Anthranilic Acid → D-glucuronate + H+ + Tolfenamic Acid 3 in the cytosol. N-(2-Formyl-3-Chlorophenyl) Anthranilic Acid beta-glucuronidase, encoded by 1116169.3.1630_56.peg.
- H2O + Tolfenamic Acid M4A → D-glucuronate + H+ + Tolfenamic Acid 1A in the cytosol. Tolfenamic Acid M4A beta-glucuronidase, encoded by 1116169.3.1630_56.peg.
- H2O + N-(2-Methyl-3- Chloro-4-Hydroxyphenyl)-Anthranilic Acid → D-glucuronate + H+ + Tolfenamic Acid 1A in the cytosol. N-(2-Methyl-3- Chloro-4-Hydroxyphenyl)-Anthranilic Acid beta-glucuronidase, encoded by 1116169.3.1630_56.peg.
- H2O + Tolfenamic Acid M5A → D-glucuronate + Tolfenamic Acid 1B in the cytosol. Tolfenamic Acid M5A beta-glucuronidase, encoded by 1116169.3.1630_56.peg.
- H2O + Tolfenamic Acid M5B → D-glucuronate + N-(2-Methyl-3-Chloro-5-Hydroxyphenyl)-Anthranilic Acid in the cytosol. Tolfenamic Acid M5B beta-glucuronidase, encoded by 1116169.3.1630_56.peg.
- H2O + N-(2-Methyl-3-Chloro-5-Hydroxyphenyl)-Anthranilic Acid → D-glucuronate + H+ + Tolfenamic Acid 1B in the cytosol. N-(2-Methyl-3-Chloro-5-Hydroxyphenyl)-Anthranilic Acid beta-glucuronidase, encoded by 1116169.3.1630_56.peg.
- H2O + N-(2-Carboxy-3-Chlorophenyl)-Anthranilic Acid → D-glucuronate + H+ + Tolfenamic Acid 4 in the cytosol. N-(2-Carboxy-3-Chlorophenyl)-Anthranilic Acid beta-glucuronidase, encoded by 1116169.3.1630_56.peg.
- H2O + N-(2-Methyl-3-Chloro-4-Metoxyphenyl)-Anthranilic Acid → D-glucuronate + H+ + Tolfenamic Acid 1X in the cytosol. N-(2-Methyl-3-Chloro-4-Metoxyphenyl)-Anthranilic Acid beta-glucuronidase, encoded by 1116169.3.1630_56.peg.
- H2O + Telmisartan Glucuronide → D-glucuronate + H+ + Telmisartan in the cytosol. Telmisartan Glucuronide beta-glucuronidase, encoded by 1116169.3.1630_56.peg.
- H2O + Tolcapone N-Acetyl Amino Glucuronide → D-glucuronate + Tolcapone N-Acetyl Amino Metabolite in the cytosol. Tolcapone N-Acetyl Amino Glucuronide beta-glucuronidase, encoded by 1116169.3.1630_56.peg.
- H2O + Tolcapone Amine Glucuronide → D-glucuronate + Tolcapone Amine Derivative in the cytosol. Tolcapone Amine Glucuronide beta-glucuronidase, encoded by 1116169.3.1630_56.peg.
- H2O + Tolcapone 3-Beta-D-Glucuronide → D-glucuronate + Tolcapone in the cytosol. Tolcapone 3-Beta-D-Glucuronide beta-glucuronidase, encoded by 1116169.3.1630_56.peg.
- H2O + Tempol 1-O-Glucuronide And 4-O-Glucoside → D-glucuronate + H+ + Tempol 4-O-Glucoside in the cytosol. Tempol 1-O-Glucuronide And 4-O-Glucoside beta-glucuronidase, encoded by 1116169.3.1630_56.peg.
- H2O + Tempol 4-O-Glucuronide → D-glucuronate + H+ + Tempol Hydroxylamine in the cytosol. Tempol 4-O-Glucuronide beta-glucuronidase, encoded by 1116169.3.1630_56.peg.
- H2O + thiomethyl-sulphoxide-acetaminophen-glucuronide → D-glucuronate + thiomethyl-sulphoxide-conjugate-acetaminophen in the cytosol. thiomethyl-sulphoxide-acetaminophen-glucuronide beta-glucuronidase, encoded by 1116169.3.1630_56.peg.
- 2 S-Adenosyl-L-homocysteine + Eltrombopag M3 (Glucuronide Conjugate) + 4 H+ + 2 NADH → 2 S-Adenosyl-L-methionine + D-glucuronate + 2 NAD+ + Sb-611855 (Intermediate Of M3) in the cytosol. Eltrombopag M3 (Glucuronide Conjugate) beta-glucuronidase, encoded by 1116169.3.1630_56.peg.
- S-Adenosyl-L-methionine + glucuronide-conjugate of 3-methoxy-acetaminophen + H2O → 3-methoxy-acetaminophen + S-Adenosyl-L-homocysteine + D-glucuronate + H+ in the cytosol. glucuronide-conjugate of 3-methoxy-acetaminophen beta-glucuronidase, encoded by 1116169.3.1630_56.peg.

Subsystem: Drug metabolism